One subsystem of AGORA2 Streptococcus pneumoniae EU NP02, a genome-scale metabolic model of Streptococcus pneumoniae EU NP02, version 2.01: 11 reactions and 9 genes.

- N6-(1,2-Dicarboxyethyl)-AMP <=> AMP + Fumarate in the cytosol. adenylsuccinate lyase (EC 4.3.2.2), encoded by CN67_RS03515.
- (S)-2-[5-Amino-1-(5-phospho-D-ribosyl)imidazole-4-carboxamido]succinate <=> 5-Amino-1-(5-Phospho-D-ribosyl)imidazole-4-carboxamide + Fumarate in the cytosol. adenylosuccinate lyase (EC 4.3.2.2), encoded by CN67_RS03515.
- 10-Formyltetrahydrofolate + 5-Amino-1-(5-Phospho-D-ribosyl)imidazole-4-carboxamide <=> 5-Formamido-1-(5-phospho-D-ribosyl)imidazole-4-carboxamide + 5,6,7,8-Tetrahydrofolate in the cytosol. Phosphoribosylaminoimidazolecarboxamide Formyltransferase (EC 2.1.2.3), encoded by 760878.3.36_12.peg.
- H2O + IMP <=> 5-Formamido-1-(5-phospho-D-ribosyl)imidazole-4-carboxamide in the cytosol. IMP Cyclohydrolase (EC 2.1.2.3, 3.5.4.10), encoded by 760878.3.36_12.peg.
- L-glutamine + H2O + 5-Phospho-alpha-D-ribose 1-diphosphate => L-glutamate + Diphosphate + 5-Phospho-beta-D-ribosylamine in the cytosol. Glutamine Phosphoribosyldiphosphate Amidotransferase (EC 2.4.2.14), encoded by 760878.3.33.peg.
- ATP + Glycine + 5-Phospho-beta-D-ribosylamine => ADP + N1-(5-Phospho-D-ribosyl)glycinamide + H+ + phosphate in the cytosol. phosphoribosylglycinamide synthetase (EC 6.3.4.13), encoded by 760878.3.37.peg.
- 10-Formyltetrahydrofolate + N1-(5-Phospho-D-ribosyl)glycinamide => N2-Formyl-N1-(5-phospho-D-ribosyl)glycinamide + H+ + 5,6,7,8-Tetrahydrofolate in the cytosol. phosphoribosylglycinamide formyltransferase, irreversible (EC 2.1.2.2), encoded by 760878.3.35_3.peg.
- ATP + N2-Formyl-N1-(5-phospho-D-ribosyl)glycinamide + L-glutamine + H2O => ADP + 2-(Formamido)-N1-(5-phospho-D-ribosyl)acetamidine + L-glutamate + H+ + phosphate in the cytosol. Phosphoribosylformylglycinamidine Synthase (EC 6.3.5.3), encoded by 760878.3.32_5_6.peg or 760878.3.32_5_6.peg.
- ATP + 2-(Formamido)-N1-(5-phospho-D-ribosyl)acetamidine => ADP + 5-amino-1-(5-phospho-D-ribosyl)imidazole + 2 H+ + phosphate in the cytosol. phosphoribosylaminoimidazole synthase (EC 6.3.3.1), encoded by 760878.3.34_8.peg.
- 5-amino-1-(5-phospho-D-ribosyl)imidazole + ATP + Bicarbonate => 5-amino-1-(5-phospho-D-ribosyl)imidazole-4-carboxylate + ADP + H+ + phosphate in the cytosol. Phosphoribosylaminoimidazole carboxylase (EC 4.1.1.21), encoded by 760878.3.39_9.peg.
- 5-amino-1-(5-phospho-D-ribosyl)imidazole-4-carboxylate + L-aspartate + ATP => (S)-2-[5-Amino-1-(5-phospho-D-ribosyl)imidazole-4-carboxamido]succinate + ADP + H+ + phosphate in the cytosol. phosphoribosylaminoimidazolesuccinocarboxamide synthase (EC 6.3.2.6), encoded by 760878.3.31_10.peg.

Genes: CN67_RS03515, 760878.3.36_12.peg, 760878.3.39_9.peg, 760878.3.35_3.peg, 760878.3.33.peg, 760878.3.37.peg, 760878.3.34_8.peg, 760878.3.31_10.peg, 760878.3.32_5_6.peg

Subsystem: Purine synthesis